lactose and galactose degradation I in an organism or community that the file does not name
Subsystem of filtered-Reactions.tbl (DriesClose/Validation-PaRMMoSaHN), a genome-scale metabolic model of an organism or community that the file does not name. It holds 4 reactions and 12 genes.

1. Lactose 6-phosphate 6-phosphogalactohydrolase (rxn02332_c0), EC 3.2.1.85
   H2O + Lactose-6-phosphate → beta-D-Glucose + 6-Phospho-D-galactose  (cytosol)
   Genes: BCPNCO_02160 or BCPNCO_03970 or BCPNCO_05725 or BCPNCO_07340 or BCPNCO_07355 or BCPNCO_15145 or BCPNCO_19160

2. D-Galactose 6-phosphate ketol-isomerase (rxn02318_c0), EC 5.3.1.26
   6-Phospho-D-galactose ⇌ D-Tagatose 6-phosphate  (cytosol)
   Genes: BCPNCO_15095 and BCPNCO_15100

3. ATP:D-tagatose-6-phosphate 1-phosphotransferase (rxn02314_c0), EC 2.7.1.11
   ATP + D-Tagatose 6-phosphate → H+ + ADP + D-Tagatose 1,6-biphosphate  (cytosol)
   Genes: BCPNCO_02825 or BCPNCO_15085

4. D-tagatose 1,6-bisphosphate D-glyceraldehyde-3-phosphate-lyase (glycerone-phosphate-forming) (rxn00787_c0), EC 4.1.2.40
   D-Tagatose 1,6-biphosphate ⇌ Glycerone-phosphate + Glyceraldehyde3-phosphate  (cytosol)
   Genes: BCPNCO_15090

Genes: BCPNCO_15090, BCPNCO_02825, BCPNCO_15085, BCPNCO_15095, BCPNCO_15100, BCPNCO_02160, BCPNCO_03970, BCPNCO_05725, BCPNCO_07340, BCPNCO_07355, BCPNCO_15145, BCPNCO_19160